A KEGG organism pathway
Organism: Clostridioides difficile 630Derm (Prokaryotes > Bacteria > Clostridia > Clostridioides)
Projected from a reference pathway through KEGG orthologs, so not all of it need apply to this organism.

[Reactions]
* UDP-glucose => UDP-glucuronate. UDP-glucose + H2O + 2 NAD+ <=> UDP-glucuronate + 2 NADH + 2 H+ (R00286, EC 1.1.1.22). Catalysed by UDPglucose 6-dehydrogenase: rkpK (CD630DERM_27710).
* Ascorbate => L-Ascorbate 6-phosphate. Protein N(pi)-phospho-L-histidine + Ascorbate <=> Protein histidine + L-Ascorbate 6-phosphate (R07671, EC 2.7.1.194). Catalysed by ascorbate PTS system EIIB component: CD630DERM_36300, CD630DERM_25550; ascorbate PTS system EIIC component: CD630DERM_36290, CD630DERM_25530.
* L-Ribulose 5-phosphate <=> D-Xylulose 5-phosphate (R05850, EC 5.1.3.4). Catalysed by L-ribulose-5-phosphate 4-epimerase: araD (CD630DERM_22780), CD630DERM_00450.
* D-Glucuronolactone <=> D-Glucarate. D-Glucuronolactone + NAD+ + 2 H2O <=> D-Glucarate + NADH + H+ (R02957, EC 1.2.1.3). Catalysed by aldehyde dehydrogenase (NAD+): aldH (CD630DERM_22060).
* 2,5-Dioxopentanoate <=> 2-Oxoglutarate. 2,5-Dioxopentanoate + NADP+ + H2O <=> 2-Oxoglutarate + NADPH + H+ (R00264, EC 1.2.1.3). Catalysed by aldehyde dehydrogenase (NAD+): aldH.

[Compounds on the reference map, across all species]
Pyruvate; 2-Oxoglutarate; UDP-glucose; Ascorbate; GDP-mannose; myo-Inositol; UDP-glucuronate; D-Glucuronate; D-Arabinose; D-Xylulose 5-phosphate; L-Arabinose; D-Galacturonate; 2,5-Dioxopentanoate; L-Arabinonate; D-Tagaturonate; UDP-D-galacturonate; 3-Dehydro-L-gulonate; D-Arabinono-1,4-lactone; 5-Dehydro-4-deoxy-D-glucarate; 2-Dehydro-3-deoxy-L-arabinonate; L-Gulonate; D-Glucarate; D-Arabinonate; D-Galactarate; L-Gulono-1,4-lactone; Monodehydroascorbate; L-Ribulose 5-phosphate; L-Arabinono-1,4-lactone; L-Galactono-1,4-lactone; 2-Hydroxy-3-oxopropanoate; Threonate; L-Galactose; GDP-L-galactose; D-Glucuronolactone; beta-D-Glucuronoside; 3-Dehydro-L-threonate; L-xylo-Hexulonolactone; L-Xylulose 5-phosphate; 2-Dehydro-3-deoxy-D-xylonate; 2-Dehydro-3-deoxy-D-glucarate; 1-Phospho-alpha-D-galacturonate; (4R,5S)-4,5,6-Trihydroxy-2,3-dioxohexanoate; D-Glucuronate 1-phosphate; L-Xylonate; L-Lyxonate; Dehydroascorbate; Dehydro-D-arabinono-1,4-lactone; 3-Dehydro-L-gulonate 6-phosphate; L-Gulose; L-Gulose 1-phosphate; GDP-L-gulose; beta-L-Galactose 1-phosphate; L-Galactonate; L-Ascorbate 6-phosphate; D-Galactaro-1,5-lactone; D-Galactaro-1,4-lactone; L-Galactono-1,5-lactone

The pathway described above: Ascorbate and aldarate metabolism - Clostridioides difficile 630Derm
KEGG pathway pdf00053
Class: Metabolism > Carbohydrate metabolism

[Related pathways]
* Citrate cycle (TCA cycle); Pentose and glucuronate interconversions; Fructose and mannose metabolism; Amino sugar and nucleotide sugar metabolism; Glyoxylate and dicarboxylate metabolism
